A KEGG organism pathway
Organism: Chryseobacterium sp. JV274 (Prokaryotes > Bacteria > Bacteroidota > Chryseobacterium)
The steps and any description are KEGG's general ones. This genome's genes are matched to them by orthology.

Reaction sequence 1 (genes listed for only part of it):
(1) Pyruvate => (R)-2-Methylmalate. Reaction R07399. No gene is listed for this step.
(2) (R)-2-Methylmalate <=> 2-Methylmaleate. (R)-2-Methylmalate <=> 2-Methylmaleate + H2O (R03896, EC 4.2.1.35). Catalysed by 3-isopropylmalate/(R)-2-methylmalate dehydratase large subunit: leuC (CHRYMOREF3P_0375); 3-isopropylmalate/(R)-2-methylmalate dehydratase small subunit: leuD (CHRYMOREF3P_0376).
(3) 2-Methylmaleate <=> D-erythro-3-Methylmalate. 2-Methylmaleate + H2O <=> D-erythro-3-Methylmalate (R03898, EC 4.2.1.35). Catalysed by 3-isopropylmalate/(R)-2-methylmalate dehydratase large subunit: leuC; 3-isopropylmalate/(R)-2-methylmalate dehydratase small subunit: leuD.
(4) D-erythro-3-Methylmalate <=> 2-Oxobutanoate. 2-Oxobutanoate + CO2 + NADH + H+ <=> D-erythro-3-Methylmalate + NAD+ (R00994, EC 1.1.1.85). Catalysed by 3-isopropylmalate dehydrogenase: leuB (CHRYMOREF3P_0377).

Further reactions:
- Pyruvate => (S)-2-Acetolactate. (S)-2-Acetolactate + CO2 <=> 2 Pyruvate (R00226, EC 2.2.1.6). Catalysed by acetolactate synthase I/II/III large subunit: ilvI (CHRYMOREF3P_4332); acetolactate synthase I/III small subunit: CHRYMOREF3P_4333.
- Itaconate <=> Itaconyl-CoA. ATP + Itaconate + CoA <=> ADP + Orthophosphate + Itaconyl-CoA (R02404, EC 6.2.1.5). Catalysed by succinyl-CoA synthetase alpha subunit: sucD (CHRYMOREF3P_1859); succinyl-CoA synthetase beta subunit: sucC (CHRYMOREF3P_2149).

Name of this pathway: C5-Branched dibasic acid metabolism - Chryseobacterium sp. JV274
KEGG pathway chrj00660
Class: Metabolism > Carbohydrate metabolism
